One subsystem of Model Exported from COBRA Toolbox (arendma/COMMIT), a genome-scale metabolic model of Chlamydomonas reinhardtii: 21 reactions and 36 genes.

- (R)-Glycerate + NAD+ <=> 2-Hydroxy-3-oxopropanoate + H+ + NADH in the mitochondria. 2-hydroxy-3-oxopropionate reductase (EC 1.1.1, 1.1.1.60), encoded by Cre11.g467617.t1.1.
- ATP + Citrate + CoA => Acetyl-CoA + ADP + Oxaloacetate + Phosphate in the cytosol. ATP citrate synthase, encoded by Cre02.g088600.t1.2 and Cre05.g241850.t1.2.
- H2O + L-Formylkynurenine => Formate + H+ + L-Kynurenine in the cytosol. Arylformamidase (EC 3.5.1.9), encoded by Cre02.g119050.t1.1 or Cre02.g119100.t1.2.
- ATP + Formate + 5,6,7,8-Tetrahydrofolate => 10-Formyltetrahydrofolate + ADP + Phosphate in the cytosol. Formate--tetrahydrofolate ligase, encoded by Cre13.g566000.t1.2.
- 10-Formyltetrahydrofolate + H2O => Formate + H+ + 5,6,7,8-Tetrahydrofolate in the cytosol. Formyltetrahydrofolate deformylase, encoded by Cre10.g430450.t1.2.
- Formamide + H2O => Formate + Ammonium in the glyoxysome. Formamidase, glyoxysomal (EC 3.5.1.49), encoded by Cre16.g691750.t1.2.
- Glyoxylate + H+ + NADH => Glycolate + NAD+ in the cytosol. Glycerate dehydrogenase, encoded by Cre06.g295450.t1.2 or Cre01.g019100.t1.2 or Cre06.g278148.t1.1.
- H+ + Hydroxypyruvate + NADH => (R)-Glycerate + NAD+ in the cytosol. Glycerate dehydrogenase, encoded by Cre06.g295450.t1.2 or Cre01.g019100.t1.2 or Cre06.g278148.t1.1.
- ATP + (R)-Glycerate => 3-Phospho-D-glycerate + ADP + H+ in the cytosol. Glycerate kinase (EC 2.7.1.31), encoded by Cre12.g542300.t1.2.
- Isocitrate => Glyoxylate + Succinate in the mitochondria. Isocitrate lyase (EC 4.1.3.1), encoded by Cre03.g200250.t1.2 or Cre06.g282800.t1.2.
- Acetyl-CoA + Glyoxylate + H2O => CoA + H+ + L-Malate in the mitochondria. malate synthase, mitochondrial (EC 2.3.3.9), encoded by Cre03.g144807.t1.1.
- 10-Formyltetrahydrofolate + H+ => H2O + 5,10-Methenyltetrahydrofolate in the glyoxysome. Methenyltetrahydrofolate cyclohydrolase (EC 1.5.1.15, 3.5.4.9), encoded by Cre03.g162650.t1.2 or Cre03.g182450.t1.2 or Cre17.g698450.t1.2.
- 2-Phosphoglycolate + H2O => Glycolate + Phosphate in the glyoxysome. Phosphoglycolate phosphatase, glyoxysomal (EC 3.1.3.18), encoded by Cre03.g168700.t1.2.
- Glycolate + O2 => Glyoxylate + Hydrogen peroxide in the glyoxysome. (S)-2-hydroxy-acid oxidase, encoded by Cre03.g171300.t1.2.
- Acetyl-CoA + Glyoxylate + H2O => CoA + H+ + L-Malate in the glyoxysome. malate synthase, glyoxysomal, encoded by Cre03.g144807.t1.1.
- O2 + D-Ribulose 1,5-bisphosphate => 2-Phosphoglycolate + 3-Phospho-D-glycerate + 2 H+ in the chloroplast. Ribulose-bisphosphate carboxylase (EC 1.13.11, 4.1.1.39), encoded by (rbcL [ChreCp049] and Cre02.g120100.t1.2) or (rbcL [ChreCp049] and Cre02.g120150.t1.2).
- Acetate + ATP + CoA => Acetyl-CoA + AMP + Diphosphate in the cytosol. acetyl-CoA synthetase (EC 6.2.1.1), encoded by Cre01.g071662.t1.1.
- Acetyl-CoA + Glyoxylate + H2O => CoA + H+ + L-Malate in the chloroplast. malate synthase, chloroplast (EC 2.3.3.9), encoded by Cre03.g144807.t1.1.
- 2 Reduced ferredoxin <=> 2 Oxidized ferredoxin + 2 H+ + H2 in the chloroplast. (FeFe)-hydrogenase, chloroplast (EC 1.12.7.2, 1.12.99.-), encoded by (Cre03.g199800.t1.1 and Cre16.g658400.t1.2) or (Cre09.g396600.t1.1 and Cre16.g658400.t1.2) or (Cre03.g199800.t1.1 and Cre17.g700950.t1.2) or (Cre09.g396600.t1.1 and Cre17.g700950.t1.2) or (Cre03.g199800.t1.1 and Cre03.g183850.t1.2) or (Cre09.g396600.t1.1 and Cre03.g183850.t1.2) or (Cre03.g199800.t1.1 and Cre06.g306350.t1.2) or (Cre09.g396600.t1.1 and Cre06.g306350.t1.2) or (Cre03.g199800.t1.1 and Cre07.g334800.t1.2) or (Cre09.g396600.t1.1 and Cre07.g334800.t1.2) or (Cre03.g199800.t1.1 and Cre07.g334800.t2.1) or (Cre09.g396600.t1.1 and Cre07.g334800.t2.1).
- 2 Reduced ferredoxin <=> 2 Oxidized ferredoxin + 2 H+ + H2 in the cytosol. (FeFe)-hydrogenase, cytoplasm (EC 1.12.7.2, 1.12.99.-), encoded by (Cre03.g199800.t1.1 and Cre01.g006100.t1.2) or (Cre09.g396600.t1.1 and Cre01.g006100.t1.2) or (Cre03.g199800.t1.1 and Cre12.g487900.t1.2) or (Cre09.g396600.t1.1 and Cre12.g487900.t1.2) or (Cre03.g199800.t1.1 and Cre06.g291650.t1.2) or (Cre09.g396600.t1.1 and Cre06.g291650.t1.2).
- 2 Reduced ferredoxin <=> 2 Oxidized ferredoxin + 2 H+ + H2 in the mitochondria. (FeFe)-hydrogenase, mitochondria (EC 1.12.7.2, 1.12.99.-), encoded by (Cre03.g199800.t1.1 and Cre12.g559950.t1.2) or (Cre09.g396600.t1.1 and Cre12.g559950.t1.2).

Genes: Cre11.g467617.t1.1, Cre02.g088600.t1.2, Cre05.g241850.t1.2, Cre02.g119050.t1.1, Cre02.g119100.t1.2, Cre16.g691750.t1.2, Cre10.g430450.t1.2, Cre13.g566000.t1.2, Cre12.g542300.t1.2, Cre06.g295450.t1.2, Cre01.g019100.t1.2, Cre06.g278148.t1.1, Cre03.g171300.t1.2, Cre03.g200250.t1.2, Cre06.g282800.t1.2, Cre03.g162650.t1.2, Cre03.g182450.t1.2, Cre17.g698450.t1.2, Cre03.g168700.t1.2, rbcL, Cre02.g120100.t1.2, Cre02.g120150.t1.2, Cre01.g071662.t1.1, Cre03.g144807.t1.1, Cre03.g199800.t1.1, Cre16.g658400.t1.2, Cre09.g396600.t1.1, Cre17.g700950.t1.2, Cre03.g183850.t1.2, Cre06.g306350.t1.2, Cre07.g334800.t1.2, Cre07.g334800.t2.1, Cre01.g006100.t1.2, Cre12.g487900.t1.2, Cre06.g291650.t1.2, Cre12.g559950.t1.2

Subsystem: Glyoxylate metabolism